Nucleotide Salvage Pathway in Acidaminococcus intestini RyC MR95
Subsystem of EMBL GEMs Acidaminococcus intestini RyC MR95, a genome-scale metabolic model of Acidaminococcus intestini RyC MR95. It holds 64 reactions and 38 genes.
The model file names no subsystems; reactions are grouped by the subsystem or pathway that their identifiers have in BiGG, VMH, KEGG or MetaCyc, so a group may be only a fragment of its pathway.

- AMP + ATP <=> 2 ADP in the cytosol. Adenylate kinase (EC 2.7.4.3), encoded by NQ562_RS10130.
- AMP + GTP <=> ADP + GDP in the cytosol. Adentylate kinase (GTP) (EC 2.7.4.4), encoded by NQ562_RS10130.
- ATP => CAMP + Diphosphate in the cytosol. Adenylate cyclase (EC 4.6.1.1), no gene assigned.
- CAMP + H2O => AMP + H+ in the cytosol. 3',5'-cyclic-nucleotide phosphodiesterase (EC 3.1.4.53), encoded by NQ562_RS07320.
- Adenosine + ATP => ADP + AMP + H+ in the cytosol. Adenosine kinase (EC 2.7.1.74), encoded by NQ562_RS10130.
- Adenine + 5-Phospho-alpha-D-ribose 1-diphosphate => AMP + Diphosphate in the cytosol. Adenine phosphoribosyltransferase (EC 2.4.2.8), encoded by NQ562_RS09795 or purR or hpt.
- ATP + H+ + H2O => ITP + Ammonium in the cytosol. ATP amine hydrolysis (spontaneous) (EC 3.5.4.18), spontaneous (no gene).
- AMP + ITP <=> ADP + IDP in the cytosol. Adentylate kinase (ITP), encoded by NQ562_RS10130.
- H2O + ITP => H+ + IDP + Phosphate in the cytosol. Nucleoside-triphosphatase (ITP) (EC 3.6.1.5), encoded by rsgA.
- H2O + ITP => H+ + IMP + Diphosphate in the cytosol. Nucleoside triphosphate pyrophosphorylase (itp) (EC 3.6.1.8), encoded by mazG or rdgB.
- Cytosine + H+ + H2O => Ammonium + Uracil in the cytosol. Cytosine deaminase (EC 3.5.4.1), encoded by tadA.
- Phosphate + Uridine <=> Alpha-D-Ribose 1-phosphate + Uracil in the cytosol. Pyrimidine-nucleoside phosphorylase (uracil) (EC 2.4.2.3), encoded by udp.
- 5-Phospho-alpha-D-ribose 1-diphosphate + Uracil => Diphosphate + UMP in the cytosol. Uracil phosphoribosyltransferase (EC 2.4.2.9), encoded by upp or pyrR.
- ATP + UMP <=> ADP + UDP in the cytosol. UMP kinase (EC 2.7.4.4), encoded by cmk or pyrH.
- Cytidine + H+ + H2O => Ammonium + Uridine in the cytosol. Cytidine deaminase (EC 3.5.4.5), encoded by NQ562_RS02605.
- ATP + Uridine => ADP + H+ + UMP in the cytosol. Uridine kinase  ATPUridine (EC 2.7.1.48), encoded by NQ562_RS01985.
- GTP + Uridine => GDP + H+ + UMP in the cytosol. Uridine kinase (GTP:Uridine) (EC 2.7.1.48), encoded by NQ562_RS01985.
- Cytidine + GTP => CMP + GDP + H+ in the cytosol. Cytidine kinase (GTP) (EC 2.7.1.48), encoded by NQ562_RS01985.
- ATP + CMP <=> ADP + CDP in the cytosol. Cytidylate kinase (CMP) (EC 2.7.4.25), encoded by cmk.
- CDP + Reduced thioredoxin => DCDP + H2O + Oxidized thioredoxin in the cytosol. Ribonucleoside-diphosphate reductase (CDP) (EC 1.17.4.1), encoded by NQ562_RS01565 or NQ562_RS03255 or (NQ562_RS08910 and NQ562_RS08915).
- ATP + DCMP <=> ADP + DCDP in the cytosol. Cytidylate kinase (dCMP) (EC 2.7.4.25), encoded by cmk.
- 2 GTP => 2 Diphosphate + Cyclic diguanosine monophosphate in the cytosol. Diguanylate cyclase, encoded by NQ562_RS10680 or NQ562_RS00485 or NQ562_RS05025 or NQ562_RS04440 or NQ562_RS07325 or NQ562_RS07555 or NQ562_RS07320 or WP_014129184.1.
- GTP + H+ + H2O => Ammonium + XTP in the cytosol. GTP amine hydrolysis (spontaneous), spontaneous (no gene).
- H2O + XTP => H+ + Diphosphate + Xanthosine 5'-phosphate in the cytosol. Nucleoside triphosphate pyrophosphorylase (xtp) (EC 3.6.1.66), encoded by rdgB.
- Guanine + 5-Phospho-alpha-D-ribose 1-diphosphate => GMP + Diphosphate in the cytosol. Guanine phosphoribosyltransferase (EC 2.4.2.8), encoded by NQ562_RS09795 or purR or hpt.
- ATP + GMP <=> ADP + GDP in the cytosol. Guanylate kinase (GMP:ATP) (EC 2.7.4.8), encoded by gmk.
- H2O + 5-Phosphoguanylyl(3->5)guanosine => 2 GMP + H+ in the cytosol. Linear diguanylate phosphodiesterase, no gene assigned.
- ATP + UDP <=> ADP + UTP in the cytosol. Nucleoside-diphosphate kinase (ATP:UDP) (EC 2.7.4.6), no gene assigned.
- H2O + UTP => H+ + Diphosphate + UMP in the cytosol. Nucleoside triphosphate pyrophosphorylase (utp) (EC 3.6.1.8), encoded by mazG.
- Reduced thioredoxin + UTP => DUTP + H2O + Oxidized thioredoxin in the cytosol. Ribonucleoside triphosphate reductase  UTP (EC 1.17.4.2), encoded by trxA or nrdD.
- DUTP + H2O => DUMP + H+ + Diphosphate in the cytosol. DUTP diphosphatase (EC 3.6.1.23), encoded by NQ562_RS05840 or WP_014128858.1.
- DUMP + 5,10-Methylenetetrahydrofolate => 7,8-Dihydrofolate + DTMP in the cytosol. Thymidylate synthase (EC 2.1.1.45), encoded by thyX.
- ATP + DTMP <=> ADP + DTDP in the cytosol. DTMP kinase (EC 2.7.4.9), encoded by tmk.
- ATP + DTDP <=> ADP + DTTP in the cytosol. Nucleoside-diphosphate kinase (ATP:dTDP) (EC 2.7.4.6), no gene assigned.
- DTTP + H2O => DTMP + H+ + Diphosphate in the cytosol. Nucleoside triphosphate pyrophosphorylase (dttp) (EC 3.6.1.19), encoded by mazG.
- ATP + DUMP <=> ADP + DUDP in the cytosol. Uridylate kinase (dUMP) (EC 2.7.4.9), encoded by cmk or tmk or pyrH.
- ATP + DUDP <=> ADP + DUTP in the cytosol. Nucleoside-diphosphate kinase (ATP:dUDP) (EC 2.7.4.6), no gene assigned.
- ATP + H+ + Nicotinate D-ribonucleotide <=> Deamino-NAD+ + Diphosphate in the cytosol. Nicotinate-nucleotide adenylyltransferase (EC 2.7.7.18), encoded by nadD.
- GTP + H2O => GDP + H+ + Phosphate in the cytosol. Nucleoside-triphosphatase (GTP) (EC 3.6.5.6), encoded by rsgA.
- CTP + H2O => CDP + H+ + Phosphate in the cytosol. Nucleoside-triphosphatase (CTP) (EC 3.6.1.5), encoded by rsgA.
- GTP + H2O => GMP + H+ + Diphosphate in the cytosol. Nucleoside triphosphate pyrophosphorylase (gtp) (EC 3.6.1.8), encoded by NQ562_RS02640 or mazG.
- CTP + H2O => CMP + H+ + Diphosphate in the cytosol. Nucleoside triphosphate pyrophosphorylase (ctp) (EC 3.6.1.8), encoded by NQ562_RS02640 or mazG.
- ATP + H2O => AMP + H+ + Diphosphate in the cytosol. Nucleoside triphosphate pyrophosphorylase (atp) (EC 3.6.1.8), encoded by mazG.
- ADP + Reduced thioredoxin => DADP + H2O + Oxidized thioredoxin in the cytosol. Ribonucleoside-diphosphate reductase (ADP) (EC 1.17.4.1), encoded by NQ562_RS01565 or NQ562_RS03255 or (NQ562_RS08910 and NQ562_RS08915).
- ATP + DAMP <=> ADP + DADP in the cytosol. Deoxyadenylate kinase (EC 2.7.4.3), encoded by NQ562_RS10130 or NQ562_RS01060.
- GDP + Reduced thioredoxin => DGDP + H2O + Oxidized thioredoxin in the cytosol. Ribonucleoside-diphosphate reductase (GDP) (EC 1.17.4.1), encoded by NQ562_RS01565 or NQ562_RS03255 or (NQ562_RS08910 and NQ562_RS08915).
- ATP + DGMP <=> ADP + DGDP in the cytosol. Deoxyguanylate kinase (dGMP:ATP) (EC 2.7.4.8), encoded by gmk.
- ATP + DGDP <=> ADP + DGTP in the cytosol. Nucleoside-diphosphate kinase (ATP:dGDP) (EC 2.7.4.6), no gene assigned.
- DGTP + H2O => DGMP + H+ + Diphosphate in the cytosol. Nucleoside triphosphate pyrophosphorylase (dgtp) (EC 3.6.1.19), encoded by NQ562_RS02640 or mazG.
- Reduced thioredoxin + UDP => DUDP + H2O + Oxidized thioredoxin in the cytosol. Ribonucleoside-diphosphate reductase (UDP) (EC 1.17.4.1), encoded by NQ562_RS01565 or NQ562_RS03255 or (NQ562_RS08910 and NQ562_RS08915).
- ATP + Reduced thioredoxin => DATP + H2O + Oxidized thioredoxin in the cytosol. Ribonucleoside triphosphate reductase  ATP (EC 1.17.4.2), encoded by trxA or nrdD.
- DATP + H+ + H2O => DITP + Ammonium in the cytosol. DATP amine hydrolysis (spontaneous), spontaneous (no gene).
- DITP + H2O => DIMP + H+ + Diphosphate in the cytosol. Nucleoside triphosphate pyrophosphorylase (ditp) (EC 3.6.1.66), encoded by mazG or rdgB.
- DIMP + H2O => Deoxyinosine + Phosphate in the cytosol. 5'-nucleotidase (dIMP), no gene assigned.
- Deoxyinosine + Phosphate <=> 2-Deoxy-D-ribose 1-phosphate + Hypoxanthine in the cytosol. Purine-nucleoside phosphorylase (Deoxyinosine) (EC 2.4.2.4), no gene assigned.
- Hypoxanthine + 5-Phospho-alpha-D-ribose 1-diphosphate => IMP + Diphosphate in the cytosol. Hypoxanthine phosphoribosyltransferase (Hypoxanthine) (EC 2.4.2.8), encoded by hpt.
- DATP + H2O => DAMP + H+ + Diphosphate in the cytosol. Nucleoside triphosphate pyrophosphorylase (datp) (EC 3.6.1.19), encoded by mazG.
- GTP + Reduced thioredoxin => DGTP + H2O + Oxidized thioredoxin in the cytosol. Ribonucleoside triphosphate reductase  GTP (EC 1.17.4.2), encoded by trxA or nrdD.
- CTP + Reduced thioredoxin => DCTP + H2O + Oxidized thioredoxin in the cytosol. Ribonucleoside triphosphate reductase  CTP (EC 1.17.4.2), encoded by trxA or nrdD.
- DCTP + H2O => DCMP + H+ + Diphosphate in the cytosol. Nucleoside triphosphate pyrophosphorylase (dctp) (EC 3.6.1.65), encoded by NQ562_RS02640 or mazG.
- DCMP + H2O => Deoxycytidine + Phosphate in the cytosol. 5'-nucleotidase (dCMP) (EC 3.1.3.89), no gene assigned.
- Deoxycytidine + H+ + H2O => Deoxyuridine + Ammonium in the cytosol. Deoxycytidine deaminase (EC 3.5.4.5), encoded by NQ562_RS02605.
- ATP + Deoxyuridine => ADP + DUMP + H+ in the cytosol. Deoxyuridine kinase (ATP:Deoxyuridine) (EC 2.7.1.21), no gene assigned.
- 5-Phospho-alpha-D-ribose 1-diphosphate + Xanthine => Diphosphate + Xanthosine 5'-phosphate in the cytosol. Xanthine phosphoribosyltransferase (EC 2.4.2.8), encoded by NQ562_RS10835 or hpt.